Biosynthesis of vancomycin group antibiotics in Anaeromyxobacter dehalogenans (strain 2CP-C)
Subsystem of Path2Models BMID000000141578, a genome-scale metabolic model of Anaeromyxobacter dehalogenans (strain 2CP-C). It holds 1 reaction and 3 genes.
The model assigns no subsystems; reactions are grouped by the KEGG pathway of their KEGG reaction, so a group may be only a fragment of its pathway. Arrows are two-way because the pipeline did not curate directions.

- H2O + dTDP-4-dehydro-6-deoxy-alpha-D-glucose ⇌ dTDP-alpha-D-glucose in the intracellular. dTDPglucose 4,6-hydro-lyase (EC 4.2.1.46), encoded by Adeh_1955 or Adeh_4288 or MetaCyc_GI2Z_4346_MONOMER. KEGG R06513.

Genes: Adeh_1955, Adeh_4288, MetaCyc_GI2Z_4346_MONOMER